# Ribosome - Flagellimonas sp. HMM57
KEGG pathway flg03010
Organism: Flagellimonas sp. HMM57 (Prokaryotes > Bacteria > Bacteroidota > Flagellimonas)
Derived from the reference map by orthology, which does not show that the pathway is active here.
Class: Genetic Information Processing > Translation

## Genes
- rpsA (LV716_00595): 30S ribosomal protein S1 [K02945]
- rpsB (LV716_04285): 30S ribosomal protein S2 [K02967]
- rpsC (LV716_11830): 30S ribosomal protein S3 [K02982]
- rpsD (LV716_11925): 30S ribosomal protein S4 [K02986]
- rpsE (LV716_11885): 30S ribosomal protein S5 [K02988]
- rpsF (LV716_14980): 30S ribosomal protein S6 [K02990]
- rpsG (LV716_11785): 30S ribosomal protein S7 [K02992]
- rpsH (LV716_11870): 30S ribosomal protein S8 [K02994]
- rpsI (LV716_04280): 30S ribosomal protein S9 [K02996]
- rpsJ (LV716_11795): 30S ribosomal protein S10 [K02946]
- rpsK (LV716_11920): 30S ribosomal protein S11 [K02948]
- rpsL (LV716_11780): 30S ribosomal protein S12 [K02950]
- rpsM (LV716_11915): 30S ribosomal protein S13 [K02952]
- rpsN (LV716_11865): 30S ribosomal protein S14 [K02954]
- rpsO (LV716_02920): 30S ribosomal protein S15 [K02956]
- LV716_04940: 30S ribosomal protein S16 [K02959]
- rpsQ (LV716_11845): 30S ribosomal protein S17 [K02961]
- rpsR (LV716_14985): 30S ribosomal protein S18 [K02963]
- rpsS (LV716_11820): 30S ribosomal protein S19 [K02965]
- rpsT (LV716_12400): 30S ribosomal protein S20 [K02968]
- rpsU (LV716_02145): 30S ribosomal protein S21 [K02970]
- rplA (LV716_02085): 50S ribosomal protein L1 [K02863]
- rplB (LV716_11815): 50S ribosomal protein L2 [K02886]
- rplC (LV716_11800): 50S ribosomal protein L3 [K02906]
- rplD (LV716_11805): 50S ribosomal protein L4 [K02926]
- rplE (LV716_11860): 50S ribosomal protein L5 [K02931]
- rplF (LV716_11875): 50S ribosomal protein L6 [K02933]
- rplL (LV716_02075): 50S ribosomal protein L7/L12 [K02935]
- rplI (LV716_14990): 50S ribosomal protein L9 [K02939]
- rplJ (LV716_02080): 50S ribosomal protein L10 [K02864]
- rplK (LV716_02090): 50S ribosomal protein L11 [K02867]
- rplM (LV716_04275): 50S ribosomal protein L13 [K02871]
- rplN (LV716_11850): 50S ribosomal protein L14 [K02874]
- rplO (LV716_11895): 50S ribosomal protein L15 [K02876]
- rplP (LV716_11835): 50S ribosomal protein L16 [K02878]
- rplQ (LV716_11935): 50S ribosomal protein L17 [K02879]
- rplR (LV716_11880): 50S ribosomal protein L18 [K02881]
- rplS (LV716_15055): 50S ribosomal protein L19 [K02884]
- rplT (LV716_01060): 50S ribosomal protein L20 [K02887]
- rplU (LV716_09535): 50S ribosomal protein L21 [K02888]
- rplV (LV716_11825): 50S ribosomal protein L22 [K02890]
- rplW (LV716_11810): 50S ribosomal protein L23 [K02892]
- rplX (LV716_11855): 50S ribosomal protein L24 [K02895]
- LV716_05580: 50S ribosomal protein L25/general stress protein Ctc [K02897]
- rpmA (LV716_09540): 50S ribosomal protein L27 [K02899]
- rpmB (LV716_01870): 50S ribosomal protein L28 [K02902]
- rpmC (LV716_11840): 50S ribosomal protein L29 [K02904]
- rpmD (LV716_11890): 50S ribosomal protein L30 [K02907]
- LV716_14735: type
- rpmF (LV716_07995): 50S ribosomal protein L32 [K02911]
- rpmG (LV716_01865): 50S ribosomal protein L33 [K02913]
- rpmH (LV716_14785): 50S ribosomal protein L34 [K02914]
- rpmI (LV716_01055): 50S ribosomal protein L35 [K02916]
- ykgO (LV716_11910): type [K02919]
